Thiamine metabolism in Peptostreptococcaceae bacterium VA2
Subsystem of 1476973.0 (lanl/friendlyNets), a genome-scale metabolic model of Peptostreptococcaceae bacterium VA2. It holds 8 reactions and 6 genes.
The model file names no subsystems; reactions are grouped by the subsystem or pathway that their identifiers have in BiGG, VMH, KEGG or MetaCyc, so a group may be only a fragment of its pathway.

1. ATP:4-amino-5-hydroxymethyl-2-methylpyrimidine 5-phosphotransferase, EC 2.7.1.49
   Toxopyrimidine + ATP -> 4-Amino-5-phosphomethyl-2-methylpyrimidine + ADP + H+  (cytosol)
   Genes: MCT4584692.1

2. ATP:4-amino-2-methyl-5-phosphomethylpyrimidine phosphotransferase, EC 2.7.4.7
   ATP + H+ + 4-Amino-5-phosphomethyl-2-methylpyrimidine -> ADP + 4-Amino-2-methyl-5-diphosphomethylpyrimidine  (cytosol)
   Genes: MCT4584692.1

3. 2-methyl-4-amino-5-hydroxymethylpyrimidine-diphosphate:4-methyl-5-(2-phosphoethyl)-thiazole 2-methyl-4-aminopyridine-5-methenyltransferase, EC 2.5.1.3
   4-Methyl-5--2-phosphoethyl-thiazole + 4-Amino-2-methyl-5-diphosphomethylpyrimidine -> Thiamine phosphate + PPi  (cytosol)
   Genes: MCT4585655.1

4. ATP:thiamin-phosphate phosphotransferase, EC 2.7.4.16
   ATP + H+ + Thiamine phosphate -> ADP + TPP  (cytosol)
   Genes: MCT4585506.1

5. thiamine-phosphate diphosphorylase, EC 2.5.1.3
   2-(2-Carboxy-4-methylthiazol-5-yl)ethyl phosphate + 2 H+ + 4-Amino-2-methyl-5-diphosphomethylpyrimidine -> CO2 + PPi + Thiamine phosphate  (cytosol)
   Genes: MCT4585655.1

6. thiC (gene name), EC 4.1.99.17
   S-Adenosyl-L-methionine + AIR <-> CO + 5'-Deoxyadenosine + Formate + L-Methionine + H+ + 4-Amino-5-phosphomethyl-2-methylpyrimidine  (cytosol)
   Genes: MCT4585654.1

7. ATP:thiamine diphosphotransferase, EC 2.7.6.2
   Thiamin + ATP -> TPP + AMP + H+  (cytosol)
   Genes: MCT4584890.1

8. 1-Deoxy-D-xylulose-5-phosphate pyruvate-lyase (carboxylating), EC 2.2.1.7
   Pyruvate + H+ + Glyceraldehyde3-phosphate -> CO2 + 1-deoxy-D-xylulose5-phosphate  (cytosol)
   Genes: MCT4585067.1